One subsystem of KBase model GCF_000025885.1, a genome-scale metabolic model of Aminobacterium colombiense DSM 12261: 10 reactions.
The model file names no subsystems; reactions are grouped by the subsystem or pathway that their identifiers have in BiGG, VMH, KEGG or MetaCyc, so a group may be only a fragment of its pathway.

reaction | equation | compartment | EC | gene rule | PMID
LPS heptose kinase I (LPS core synthesis) | ATP + heptosyl-heptosyl-kdo2-lipidA -> ADP + 4 H+ + phospho-heptosyl-heptosyl-kdo2-lipidA | cytosol | - | - | -
heptosyltransferase III (LPS core synthesis) | ADP-L-glycero-D-manno-heptose + phospho-heptosyl-heptosyl-kdo2-lipidA -> ADP + heptosyl-phospho-heptosyl-heptosyl-kdo2-lipidA | cytosol | - | - | -
LPS heptose kinase II (LPS core synthesis) | ATP + heptosyl-phospho-heptosyl-heptosyl-kdo2-lipidA -> ADP + H+ + phospho-heptosyl-phospho-heptosyl-heptosyl-kdo2-lipidA | cytosol | - | - | -
3-deoxy-D-manno-octulosonic acid transferase III (LPS core biosynthesis) | CMP-KDO + phospho-heptosyl-phospho-heptosyl-heptosyl-kdo2-lipidA -> CMP + H+ + kdo-phospho-heptosyl-phospho-heptosyl-heptosyl-kdo2-lipidA | cytosol | - | - | -
rhamnosyltransferase I (LPS core biosynthesis) | 4 H+ + dTDP-rhamnose + kdo-phospho-heptosyl-phospho-heptosyl-heptosyl-kdo2-lipidA -> dTDP + inner core oligosaccharide lipid A | cytosol | - | - | -
glucosyltransferase I (LPS core synthesis) | UDP-glucose + inner core oligosaccharide lipid A -> UDP + 4 H+ + glucosyl-inner core oligosaccharide lipid A | cytosol | - | - | -
galactosyltransferase I (LPS core synthesis) | UDP-glucose + glucosyl-inner core oligosaccharide lipid A -> UDP + galactosyl-glucosyl-inner core oligosaccharide lipid A | cytosol | - | - | -
glucosyltransferase II (LPS core synthesis) | UDP-glucose + galactosyl-glucosyl-inner core oligosaccharide lipid A -> UDP + glucosyl-galactosyl-glucosyl-inner core oligosaccharide lipid A | cytosol | - | - | -
glucosyltransferase III (LPS core synthesis) | UDP-glucose + glucosyl-galactosyl-glucosyl-inner core oligosaccharide lipid A -> UDP + glucosyl-glucosyl-galactosyl-glucosyl-inner core oligosaccharide lipid A | cytosol | - | - | -
heptosyltransferase IV (LPS core synthesis) | ADP-L-glycero-D-manno-heptose + glucosyl-glucosyl-galactosyl-glucosyl-inner core oligosaccharide lipid A -> ADP + core oligosaccharide lipid A | cytosol | - | - | -

Subsystem: Lipopolysaccharide Biosynthesis / Recycling